Pentose phosphate pathway in Enterococcus faecium C309
Subsystem of AGORA2 Enterococcus faecium C309, a genome-scale metabolic model of Enterococcus faecium C309, version 2.01. It holds 25 reactions and 41 genes.

1. 5-dehydro-D-gluconate reductase, EC 1.1.1.69
   5-Dehydro-D-gluconate + H+ + NADPH <=> D-gluconate + NADP+  (cytosol)
   Genes: WP_002294167.1

2. Deoxyribokinase, EC 2.7.1.15
   ATP + 2-deoxy-D-ribose => 2-deoxy-D-ribose 5-phosphate(2-) + ADP + H+  (cytosol)
   Genes: rbsK [WP_002286294.1] or Y51_RS0107380

3. 2-Deoxy-D-ribose-5-phosphate acetaldehyde-lyase, EC 4.1.2.4
   2-deoxy-D-ribose 5-phosphate(2-) <=> Acetaldehyde + Glyceraldehyde 3-phosphate  (cytosol)
   Genes: Y51_RS0111585

4. 2-dehydro-3-deoxy-D-gluconate-6-phosphate, EC 4.1.2.14
   2-Dehydro-3-deoxy-D-gluconate 6-phosphate <=> Glyceraldehyde 3-phosphate + Pyruvate  (cytosol)
   Genes: 1176489.3.1246_1.peg

5. Transaldolase, EC 2.2.1.2
   Glyceraldehyde 3-phosphate + Sedoheptulose 7-phosphate <=> D-Erythrose 4-phosphate + D-Fructose 6-phosphate  (cytosol)
   Genes: 1176489.3.127_41.peg

6. Sedoheptulose 1,7-bisphosphate D-glyceraldehyde-3-phosphate-lyase, EC 4.1.2.13
   Sedoheptulose 1,7-bisphosphate <=> Dihydroxyacetone phosphate + D-Erythrose 4-phosphate  (cytosol)
   Genes: Y51_RS0114470 or Y51_RS0105415

7. Transketolase, EC 2.2.1.1
   D-Erythrose 4-phosphate + D-xylulose 5-phosphate(2-) <=> D-Fructose 6-phosphate + Glyceraldehyde 3-phosphate  (cytosol)
   Genes: 1176489.3.207_42.peg

8. D-xylulose-5-phosphate:thiamin diphosphate glycolaldehydetransferase
   H+ + Thiamine diphosphate + D-xylulose 5-phosphate(2-) <=> alpha,beta-Dihydroxyethyl-ThDP + Glyceraldehyde 3-phosphate  (cytosol)
   Genes: WP_016922323.1

9. Transketolase, EC 2.2.1.1
   alpha-D-Ribose 5-phosphate + D-xylulose 5-phosphate(2-) <=> Glyceraldehyde 3-phosphate + Sedoheptulose 7-phosphate  (cytosol)
   Genes: 1176489.3.207_42.peg

10. ATPSedoheptulose 7-phosphate 1-phosphotransferase, EC 2.7.1.11
   ATP + Sedoheptulose 7-phosphate => ADP + H+ + Sedoheptulose 1,7-bisphosphate  (cytosol)
   Genes: (Y51_RS0102825 or pfkA [WP_002304759.1]) or (Y51_RS0116260 or Y51_RS0106545 or E6A31_RS02690 [WP_002293834.1] or Y51_RS0107310)

11. 2-Deoxy-D-Ribose 1-Phosphate 1, 5-Phosphomutase Ec:5.4.2.7
   2-Deoxy-D-ribose 1-phosphate <=> 2-deoxy-D-ribose 5-phosphate(2-)  (cytosol)
   Genes: Y51_RS0111615 or deoB [WP_002289199.1]

12. beta-D-Glucose-6-phosphateNADP+ 1-oxoreductase, EC 1.1.1.49
   beta-D-glucose 6-phosphate + NADP+ <=> 6-phospho-D-glucono-1,5-lactone + H+ + NADPH  (cytosol)
   Genes: 1176489.3.2988_46.peg

13. 6-Phosphogluconolactonase, EC 3.1.1.31
   6-phospho-D-glucono-1,5-lactone + H2O => 6-Phospho-D-gluconate + H+  (cytosol)
   Genes: 1176489.3.2401_32.peg

14. Phosphogluconate Dehydrogenase, EC 1.1.1.351, 1.1.1.44
   6-Phospho-D-gluconate + NADP+ => CO2 + NADPH + D-ribulose 5-phosphate(2-)  (cytosol)
   Genes: 1176489.3.1865_18.peg or 1176489.3.341_18.peg

15. Ribulose 5-Phosphate 3-Epimerase, EC 5.1.3.1
   D-ribulose 5-phosphate(2-) <=> D-xylulose 5-phosphate(2-)  (cytosol)
   Genes: (rpe [WP_002303644.1] or Y51_RS0113110) or (Y51_RS0109895 or rfbC [WP_002286442.1])

16. Ribose-5-Phosphate Isomerase, EC 5.3.1.6
   alpha-D-Ribose 5-phosphate <=> D-ribulose 5-phosphate(2-)  (cytosol)
   Genes: 1176489.3.2317_39.peg

17. glucose 6-phosphate dehydrogenase
   D-Glucose 6-phosphate + NADP+ => 6-phospho-D-glucono-1,5-lactone + H+ + NADPH  (cytosol)
   Genes: 1176489.3.2988_46.peg

18. beta-D-Glucose:NAD+ 1-oxoreductase, EC 1.1.1.47
   beta D-glucose + NAD+ <=> Gluconolactone + H+ + NADH  (cytosol)
   Genes: 1176489.3.1575_16.peg or 1176489.3.1836_16.peg

19. beta-D-Glucose:NADP+ 1-oxoreductase, EC 1.1.1.47
   beta D-glucose + NADP+ <=> Gluconolactone + H+ + NADPH  (cytosol)
   Genes: 1176489.3.1575_16.peg or 1176489.3.1836_16.peg

20. ATP:Sedoheptulose 1-Phosphotransferase, EC 2.7.1.3
   Sedoheptulose + ATP <=> Sedoheptulose 1-phosphate + ADP + H+  (cytosol)
   Genes: Y51_RS0111565

21. Phosphopentomutase, EC 5.4.2.-, 5.4.2.2, 5.4.2.7
   alpha-D-Ribose 1-phosphate <=> alpha-D-Ribose 5-phosphate  (cytosol)
   Genes: (Y51_RS0111615 or deoB [WP_002289199.1]) or (pgmB [WP_002286375.1] or Y51_RS0111475 or Y51_RS0110045 or Y51_RS0107905 or Y51_RS0116200 or Y51_RS0115340 or pgmB [WP_002288121.1])

22. Phosphoribosylpyrophosphate Synthetase, EC 2.7.6.1
   ATP + alpha-D-Ribose 5-phosphate <=> AMP + H+ + 5-Phospho-alpha-D-ribose 1-diphosphate  (cytosol)
   Genes: Y51_RS0113030 or E6A31_RS12625 [WP_002287347.1] or Y51_RS0115605 or E6A31_RS02350 [WP_002286741.1]

23. Ribokinase, EC 2.7.1.15
   ATP + D-ribose => ADP + H+ + alpha-D-Ribose 5-phosphate  (cytosol)
   Genes: rbsK [WP_002286294.1] or Y51_RS0107380

24. D-Ribulokinase, EC 2.7.1.47
   ATP + D-ribulose => ADP + H+ + D-ribulose 5-phosphate(2-)  (cytosol)
   Genes: Y51_RS0112085

25. L-ribulokinase (L-ribulose), EC 2.7.1.16
   ATP + L-Ribulose => ADP + H+ + L-Ribulose 5-phosphate  (cytosol)
   Genes: Y51_RS0112085